blankName (saracardoso/Metabolic_Models): Cysteine and methionine metabolism
Organism: Homo sapiens
40 reactions and 39 genes.

reaction | equation | compartment | EC | gene rule | PMID
MAR03877 | H2O + SAH -> adenosine + homocysteine | cytosol | 3.3.1.1 | AHCY or AHCYL2 or AHCYL1 | 8093102
MAR03879 | homocysteine + serine -> H2O + L-cystathionine | cytosol | 4.2.1.22 | CBS | 681363
MAR03881 | H2O + L-cystathionine -> 2-oxobutyrate + cysteine + H+ + NH3 | cytosol | 4.4.1.1 | CTH | 10212249, 629532 Closed in the default model.
MAR03912 | AKG + cysteine <-> glutamate + mercaptopyruvate | cytosol | 2.6.1.1, 2.6.1.3 | GOT1 or GOT2 | 7426616, 7719646
MAR05391 | 4-methylthio-2-oxobutanoic acid + glutamate -> AKG + methionine | cytosol | 2.6.1.5 | TAT | -
MAR08066 | 3-sulfopyruvate + glutamate <-> AKG + L-cysteate | cytosol | 2.6.1.1, 2.6.1.3 | GOT1 or GOT2 | -
MAR03875 | ATP + H2O + methionine -> Pi + PPi + SAM | cytosol | 2.5.1.6 | MAT2B or MAT1A or MAT2A | 7213623 Closed in the default model.
MAR05390 | H2O + methionine + O2 -> 4-methylthio-2-oxobutanoic acid + H+ + H2O2 + NH3 | cytosol | 1.4.3.2 | IL4I1 | - Closed in the default model.
MAR09953: Methionine Transaminase | methionine + pyruvate -> alanine + 4-Methyl-Thio-Oxo-Butyrate | cytosol | 3.1.1.3 | - | 1770796, 3689352, 7848263, 619045 Closed in the default model.
MAR09954: Methionine Decarboxylase | H+ + 4-Methyl-Thio-Oxo-Butyrate -> CO2 + 3-Methyl-Thio-Propionate | cytosol | 3.1.1.3 | - | 100496, 619045 Closed in the default model.
MAR03928 | H+ + mercaptopyruvate + sulfite -> H2S2O3 + pyruvate | cytosol | 2.8.1.2 | MPST or TST | 1953758, 851908
MAR06515 | mercaptopyruvate + sulfite -> pyruvate + thiosulfate | cytosol | 2.8.1.2 | MPST or TST | -
MAR06518 | hydrogen-cyanide + mercaptopyruvate -> H+ + pyruvate + thiocyanate | cytosol | 2.8.1.2 | MPST or TST | -
MAR03995 | cystine + H+ + NADPH <-> 2 cysteine + NADP+ | cytosol | 1.8.1.9 | ATG9B or TXNRD2 or TXNRD3 or TXNRD1 | 18042542
MAR04302 | cysteine + H2O -> 2 H+ + H2S + NH3 + pyruvate | cytosol | 4.4.1.1, 4.4.1.8 | CTH | 10212249, 629532 Closed in the default model.
MAR04323 | H+ + H2S + serine -> cysteine + H2O | cytosol | 4.2.1.22 | CBS | 681363 Closed in the default model.
MAR08685 | 3-mercaptolactate + cysteine + NAD+ -> 3-mercaptolactate-cysteine-disulfide + H+ + NADH | cytosol | - | - | - Closed in the default model.
MAR02027: L-Cysteine L-Homocysteine-Lyase (Deaminating) | cysteine + H2O -> H+ + H2S + NH4+ + pyruvate | cytosol | 4.4.1.1 | CTH | 10212249, 629532 Closed in the default model.
MAR08993: Formation of Sulfocysteine | cysteine + H+ + sulfite -> S-Sulfo-L-Cysteine | cytosol | - | - | 2621485 Closed in the default model.
MAR03917 | 5-methyl-THF + homocysteine -> H+ + methionine + THF | cytosol | 2.1.1.13 | MTR | 7961628, 9013615
MAR03920 | H2O + homocysteine-thiolactone <-> H+ + homocysteine | cytosol | 3.1.1.2 | PON1 or PON3 or PON2 | 12234471, 11226414
MAR11299: Formation of Homocystine | 2 GSH + L-Homocystine <-> GSSG + 2 homocysteine | cytosol | - | - | 6808450, 24302617
MAR03919 | H2O + N-acetylmethionine -> acetate + methionine | cytosol | 3.5.1.14 | ABHD14A-ACY1 or ACY1 | 9518469 Closed in the default model.
MAR03996 | cystine + H+ + NADH -> 2 cysteine + NAD+ | cytosol | 1.8.1.6 | - | - Closed in the default model.
MAR05381 | PAPS + thioredoxin -> 2 H+ + oxidized thioredoxin + PAP + sulfite | cytosol | - | SULT1A3 | - Closed in the default model.
MAR05385 | methylthioribose-1p -> S-methyl-5-thio-D-ribulose-1-phosphate | cytosol | 5.3.1.23 | MRI1 | -
MAR05386 | S-methyl-5-thio-D-ribulose-1-phosphate -> 2,3-diketo-5-methylthiopentyl-1-phosphate + H2O | cytosol | 4.2.1.109 | APIP | -
MAR05387: Acireductone Synthase | 2,3-diketo-5-methylthiopentyl-1-phosphate + H2O -> 1,2-dihydroxy-5-(methylthio)pent-1-en-3-one + Pi | cytosol | 3.1.3.77 | ENOPH1 | 21749716
MAR05389: Acireductone Dixoygenase 1 | 1,2-dihydroxy-5-(methylthio)pent-1-en-3-one + O2 -> 4-methylthio-2-oxobutanoic acid + formate + 2 H+ | cytosol | 1.13.11.54 | ADI1 | 21749716
MAR05418 | CoA + H+ + N-acetylmethionine -> acetyl-CoA + methionine | mitochondria | 2.3.1.1 | NAGS | 12594532, 12459178 Closed in the default model.
MAR05419 | CoA + H+ + N-acetyl-L-cysteine <-> acetyl-CoA + cysteine | mitochondria | 2.3.1.1 | NAGS | 8898873, 7126172
MAR06519 | 3-mercaptolactate + NAD+ -> H+ + mercaptopyruvate + NADH | cytosol | 1.1.1.27 | LDHB or UEVLD or LDHC or LDHAL6A or LDHAL6B | - Closed in the default model.
MAR06520 | hydrogen-cyanide + thiosulfate <-> H+ + sulfite + thiocyanate | mitochondria | 2.8.1.1 | MPST or TST | 1953758, 9070219
MAR04189 | H2O + O2 + sulfite -> H2O2 + sulfate | mitochondria | 1.8.3.1 | SUOX | 12763039, 16475804, 17459792 Closed in the default model.
MAR08062 | dehydroalanine + NADPH + PAPS -> L-cysteate + NADP+ + PAP | cytosol | - | SULT1A3 | - Closed in the default model.
MAR08068 | (S)-3-sulfolactate + NAD+ <-> 3-sulfopyruvate + H+ + NADH | cytosol | 1.1.1.37 | MDH1 or MDH1B | -
MAR08069 | (S)-3-sulfolactate + NAD+ <-> 3-sulfopyruvate + H+ + NADH | mitochondria | 1.1.1.37 | MDH2 | -
MAR08067 | 3-sulfopyruvate + glutamate <-> AKG + L-cysteate | mitochondria | 2.6.1.1, 2.6.1.3 | GOT2 | -
MAR08682 | cystine + 2 GSH -> 2 cysteine + GSSG | cytosol | - | - | - Closed in the default model.
MAR08974: Hypotaurine Oxidase, Extracellular | O2 + 2 hypotaurine -> 2 taurine | extracellular | - | - | - Closed in the default model.